A KEGG organism pathway
Organism: Cutibacterium acnes hdn-1 (Prokaryotes > Bacteria > Actinomycetota > Cutibacterium)
Genes are placed on KEGG's reference pathway by orthology. The organism may not use every step.
Only part of this genome's gene assignments is listed here.

Reactions
  3-Ureidopropionate <=> beta-Alanine. 3-Ureidopropionate + H2O <=> beta-Alanine + CO2 + Ammonia (R00905, EC 3.5.1.6). Catalysed by beta-ureidopropionase / N-carbamoyl-L-amino-acid hydrolase: TIA1EST1_10630.

Name of this pathway: beta-Alanine metabolism - Cutibacterium acnes hdn-1
KEGG pathway pacn00410
Class: Metabolism > Metabolism of other amino acids
